Pertussis - Burkholderia thailandensis H0587
KEGG pathway btz05133
Organism: Burkholderia thailandensis H0587 (Prokaryotes > Bacteria > Betaproteobacteria > Burkholderia)
The steps and any description are KEGG's general ones. This genome's genes are matched to them by orthology.
Class: Human Diseases > Infectious disease: bacterial

## Interactions and regulation (reference wiring, genes placed by orthology)
  BTL_2120 [fimA]/BTL_5225 [fimA]/BTL_5228 [fimA] is linked to Heparin (relation type not given).
  BTL_5198 [fhaC] activates BTL_5195 [fhaB].
  BTL_5195 [fhaB] is linked to Glycolipid (relation type not given).

## Genes
  BTL_5198: hemolysin activation/secretion protein [K07326]
  BTL_2120: fimbrial family protein [K07345]
  BTL_5225: fimbrial family protein [K07345]
  BTL_5228: fimbrial family protein [K07345]
  BTL_2346: type VII secretion system (T7SS), usher family protein [K07347]
  BTL_2828: type VII secretion system (T7SS), usher family protein [K07347]
  BTL_5227: papC N-terminal domain protein [K07347]
  BTL_3861: outer membrane efflux family protein [K12340]
  BTL_5178: outer membrane efflux family protein [K12340]
  BTL_715: outer membrane efflux family protein [K12340]
  BTL_5195: filamentous hemagglutinin family N-terminal domain protein [K15125]
